S5_Dataset_SDH_Coupling (fcentler/microbialSim): Galactose metabolism
Organism: an organism or community that the file does not name
4 reactions and 4 genes.

- ATP + D-Tagatose 6-phosphate <=> ADP + H+ + D-Tagatose 1,6-bisphosphate in the cytoplasm. ATP:D-tagatose-6-phosphate 1-phosphotransferase (EC 2.7.1.11, 2.7.1.56, 2.7.1.144), encoded by Sfum_3671 or Sfum_2958.
- CTP + D-Tagatose 6-phosphate <=> H+ + CDP + D-Tagatose 1,6-bisphosphate in the cytoplasm. CTP:D-Tagatose 6-phosphate 1-phosphotransferase (EC 2.7.1.11), encoded by Sfum_3671 or Sfum_2958.
- UTP + D-Tagatose 6-phosphate <=> UDP + H+ + D-Tagatose 1,6-bisphosphate in the cytoplasm. UTP:D-Tagatose 6-phosphate 1-phosphotransferase (EC 2.7.1.11), encoded by Sfum_3671 or Sfum_2959.
- ITP + D-Tagatose 6-phosphate <=> H+ + IDP + D-Tagatose 1,6-bisphosphate in the cytoplasm. ITP:D-Tagatose 6-phosphate 1-phosphotransferase (EC 2.7.1.11), encoded by Sfum_3671 or Sfum_2960.

Genes: Sfum_3671, Sfum_2958, Sfum_2959, Sfum_2960